Nitrogen metabolism in an organism or community that the file does not name
Subsystem of HOT1A3_RAST_annotation_gapfill_model_SEED_model (wosnat/HOT1A3-model), a genome-scale metabolic model of an organism or community that the file does not name. It holds 5 reactions and 5 genes.
The model file names no subsystems; reactions are grouped by the subsystem or pathway that their identifiers have in BiGG, VMH, KEGG or MetaCyc, so a group may be only a fragment of its pathway.

reaction | equation | compartment | EC | gene rule | PMID
rxn00568_c0: ammonium-hydroxide:NADP+ oxidoreductase | 3 NADH + 5 H+ + Nitrite => 2 H2O + 3 NAD + NH3 | cytosol_0 | 1.6.6.-, 1.7.1.15, 1.7.1.4 | ACZ81_RS03115 or ACZ81_RS03120 or ACZ81_RS03110 | -
rxn00102_c0: carbonate hydro lyase carbon dioxide forming | H+ + H2CO3 <=> H2O + CO2 | cytosol_0 | 4.2.1.1 | ACZ81_RS05345 | -
rxn00569_c0: Nitrite reductase NADPH | 3 NADPH + 5 H+ + Nitrite => 2 H2O + 3 NADP + NH3 | cytosol_0 | 1.7.1.4 | ACZ81_RS03115 or ACZ81_RS03110 | -
rxn02529_c0: Cyanate C-N-lyase | H+ + H2CO3 + Cyanate <=> CO2 + Carbamate | cytosol_0 | 4.2.1.104 | ACZ81_RS07385 | -
rxn05064_c0: carbamate hydro-lyase | 2 H+ + Carbamate => CO2 + NH3 | cytosol_0 | 3.5.1.110, 4.2.1.104 | ACZ81_RS07385 | -